filtered-Reactions.tbl (DriesClose/Validation-PaRMMoSaHN): butanol and isobutanol biosynthesis (engineered)
Organism: an organism or community that the file does not name
22 reactions and 11 genes.

reaction | equation | compartment | EC | gene rule | PMID
rxn00011_c0: pyruvate:thiamin diphosphate acetaldehydetransferase (decarboxylating) | Pyruvate + H+ + TPP → CO2 + 2-Hydroxyethyl-ThPP | cytosol | 2.2.1.6, 4.1.3.18 | KMAKEL_08775 or KMAKEL_13665 or KMAKEL_18095 | -
rxn00543_c0: Ethanol:NAD+ oxidoreductase | NAD + Ethanol ⇌ H+ + NADH + Acetaldehyde | cytosol | 1.1.1.1 | KMAKEL_11665 | -
rxn00735_c0: (2R,3S)-3-methylmalate:NAD+ oxidoreductase | NAD + D-erythro-3-Methylmalate → CO2 + NADH + 2-Oxobutyrate | cytosol | 1.1.1.85 | KMAKEL_18085 | -
rxn00763_c0: Glycerol:NAD+ oxidoreductase | NAD + Glycerol ⇌ H+ + NADH + D-Glyceraldehyde | cytosol | 1.1.1.1 | KMAKEL_02950 or KMAKEL_11665 or KMAKEL_13125 | -
rxn01530_c0: Retinol:NAD+ oxidoreductase | NAD + Retinol ⇌ H+ + NADH + Retinal | cytosol | 1.1.1.1 | KMAKEL_11665 | -
rxn01710_c0: Propane-1,3-diol:NAD+ 1-oxidoreductase | H+ + NADH + Propanal ⇌ NAD + Optal | cytosol | 1.1.1.1 | KMAKEL_07150 or KMAKEL_11665 or KMAKEL_13690 or KMAKEL_18435 or KMAKEL_18440 | -
rxn01902_c0: Phenylethylalcohol:NAD+ oxidoreductase | NAD + 2-phenylethanol ⇌ H+ + NADH + alpha-Tolualdehyde | cytosol | 1.1.1.1 | KMAKEL_11665 | -
rxn02748_c0: (3S)-3-Methyl-2-oxopentanoate carboxy-lyase | H+ + 3MOP → CO2 + 2-Methylbutanal | cytosol | 4.1.1.72 | - | -
rxn02996_c0: 4-Hydroxyphenylethanol:NAD+ oxidoreductase | NAD + Tyrosol ⇌ H+ + NADH + 4-Hydroxyphenylacetaldehyde | cytosol | 1.1.1.1 | KMAKEL_11665 | -
rxn03062_c0: 3-Isopropylmalate:NAD+ oxidoreductase | NAD + 3-Isopropylmalate ⇌ H+ + NADH + 2-isopropyl-3-oxosuccinate | cytosol | 1.1.1.85 | KMAKEL_18085 | -
rxn03282_c0: rxn03282 | NAD + 5beta-Cholestane-3alpha,7alpha,26-triol ⇌ H+ + NADH + 3alpha,7alpha-Dihydroxy-5beta-cholestan-26-al | cytosol | 1.1.1.1 | KMAKEL_11665 | -
rxn03333_c0: 3,4-Dihydroxyphenylethyleneglycol:NAD+ oxidoreductase | NAD + 3,4-Dihydroxyphenylethyleneglycol ⇌ H+ + NADH + 3,4-Dihydroxymandelaldehyde | cytosol | 1.1.1.1 | KMAKEL_11665 | -
rxn03955_c0: 3-Methylbutanol:NAD(P) oxidoreductase | NAD + Isoamyl alcohol ⇌ H+ + NADH + 3-Methylbutanal | cytosol | 1.1.1.1 | KMAKEL_11665 | -
rxn04726_c0: 1-hydroxymethylnaphthalene:NAD+ oxidoreductase | NAD + 1-Naphthalenemethanol ⇌ H+ + NADH + 1-Naphthaldehyde | cytosol | 1.1.1.1 | KMAKEL_11665 | -
rxn04736_c0: (2-naphthyl)methanol:NAD+ oxidoreductase | NAD + (2-Naphthyl)methanol ⇌ H+ + NADH + 2-Naphthaldehyde | cytosol | 1.1.1.1 | KMAKEL_11665 | -
rxn04908_c0: Trichloroethanol:NAD+ oxidoreductase | H+ + NADH + Chloral hydrate → H2O + NAD + Trichloroethanol | cytosol | 1.1.1.1 | KMAKEL_11665 | -
rxn11245_c0: 3-isopropylmalate dehydrogenase | NAD + 3-Isopropylmalate → CO2 + NADH + 4MOP | cytosol | 1.1.1.85 | KMAKEL_18085 | -
rxn11809_c0: alcophosphamide:NAD+ oxidoreductase | H+ + NADH + Aldophosphamide ⇌ NAD + Alcophosphamide | cytosol | 1.1.1.1 | KMAKEL_11665 | -
rxn11834_c0: 2-phenyl-1,3-propanediol monocarbamate:NAD+ oxidoreductase | NAD + 2-Phenyl-1,3-propanediol monocarbamate ⇌ H+ + NADH + 3-Carbamoyl-2-phenylpropionaldehyde | cytosol | 1.1.1.1 | KMAKEL_11665 | -
rxn11838_c0: 4-hydroxy-5-phenyltetrahydro-1,3-oxazin-2-one:NAD+ oxidoreductase | NAD + 4-Hydroxy-5-phenyltetrahydro-1,3-oxazin-2-one ⇌ H+ + NADH + 5-Phenyl-1,3-oxazinane-2,4-dione | cytosol | 1.1.1.1 | KMAKEL_11665 | -
rxn14054_c0: trans-3-Chloro-2-propene-1-ol:NAD+ oxidoreductase | NAD + trans-3-Chloro-2-propene-1-ol ⇌ H+ + NADH + 3-Chloroallyl aldehyde | cytosol | 1.1.1.1 | KMAKEL_11665 | -
rxn14089_c0: cis-3-Chloro-2-propene-1-ol:NAD+ oxidoreductase | NAD + cis-3-Chloro-2-propene-1-ol ⇌ H+ + NADH + cis-3-Chloroallyl aldehyde | cytosol | 1.1.1.1 | KMAKEL_11665 | -